Vitamin B6 metabolism in an organism or community that the file does not name
Subsystem of Pseudomonas_E_iridis_S13_bc10_testmultiplegenomes (TheMEMOLab/SalmonMicrobialGenomeAtlas_SMGA), a genome-scale metabolic model of an organism or community that the file does not name. It holds 13 reactions and 9 genes.

1. Erythrose 4-phosphate dehydrogenase, EC 1.2.1.72
   D-Erythrose 4-phosphate + H2O + NAD+ ⇌ 4-Phospho-D-erythronate + 2 H+ + NADH  (cytosol)
   Genes: Pseudomonas_E_iridis_S13_bc10__testmultiplegenomes.RAST.CDS.4973

2. Erythronate 4-phosphate (4per) dehydrogenase, EC 1.1.1.290
   4-Phospho-D-erythronate + NAD+ ⇌ H+ + NADH + 2-Oxo-3-hydroxy-4-phosphobutanoate  (cytosol)
   Genes: Pseudomonas_E_iridis_S13_bc10__testmultiplegenomes.RAST.CDS.609 or Pseudomonas_E_iridis_S13_bc10__testmultiplegenomes.RAST.CDS.608

3. O-Phospho-4-hydroxy-L-threonine:2-oxoglutarate aminotransferase, EC 2.6.1.52
   L-glutamate + 2-Oxo-3-hydroxy-4-phosphobutanoate ⇌ 2-Oxoglutarate + O-Phospho-4-hydroxy-L-threonine  (cytosol)
   Genes: Pseudomonas_E_iridis_S13_bc10__testmultiplegenomes.RAST.CDS.417

4. 4-Hydroxy-L-threonine synthase, EC 4.2.3, 4.2.3.1
   H2O + O-Phospho-4-hydroxy-L-threonine → 4-Hydroxy-L-threonine + phosphate  (cytosol)
   Genes: Pseudomonas_E_iridis_S13_bc10__testmultiplegenomes.RAST.CDS.3412

5. NAD-dependent threonine 4-phosphate dehydrogenase
   NAD+ + O-Phospho-4-hydroxy-L-threonine ⇌ 2-Amino-3-oxo-4-phosphonooxybutyrate + H+ + NADH  (cytosol)
   Genes: Pseudomonas_E_iridis_S13_bc10__testmultiplegenomes.RAST.CDS.5121

6. 4-(phosphonooxy)threonine:NAD oxidoreductase
   NAD+ + O-Phospho-4-hydroxy-L-threonine ⇌ 3-Amino-2-oxopropyl phosphate + CO2 + NADH  (cytosol)
   Genes: Pseudomonas_E_iridis_S13_bc10__testmultiplegenomes.RAST.CDS.5121

7. pyridoxine 5-phosphate synthase
   3-Amino-2-oxopropyl phosphate + 1-deoxy-D-xylulose 5-phosphate → 2 H2O + H+ + Pyridoxine 5-phosphate + phosphate  (cytosol)
   Genes: Pseudomonas_E_iridis_S13_bc10__testmultiplegenomes.RAST.CDS.3443

8. Pyridoxine 5-Phosphate Oxidase
   O2 + Pyridoxine 5-phosphate → Hydrogen peroxide + Pyridoxal 5-phosphate  (cytosol)
   Genes: Pseudomonas_E_iridis_S13_bc10__testmultiplegenomes.RAST.CDS.3202

9. pyridoxine 5-phosphate oxidase (anaerboic
   NAD+ + Pyridoxine 5-phosphate → H+ + NADH + Pyridoxal 5-phosphate  (cytosol)

10. Pyridoxamine Kinase, EC 2.7.1.35
   ATP + Pyridoxamine → ADP + H+ + Pyridoxamine 5-phosphate  (cytosol)
   Genes: Pseudomonas_E_iridis_S13_bc10__testmultiplegenomes.RAST.CDS.4592

11. Pyridoxamine 5-Phosphate Oxidase
   H2O + O2 + Pyridoxamine 5-phosphate → Hydrogen peroxide + Ammonium + Pyridoxal 5-phosphate  (cytosol)
   Genes: Pseudomonas_E_iridis_S13_bc10__testmultiplegenomes.RAST.CDS.3202

12. Pyridoxal Kinase, EC 2.7.1.35
   ATP + Pyridoxal → ADP + H+ + Pyridoxal 5-phosphate  (cytosol)
   Genes: Pseudomonas_E_iridis_S13_bc10__testmultiplegenomes.RAST.CDS.4592

13. Pyridoxine Kinase, EC 2.7.1.35
   ATP + Pyridoxine → ADP + H+ + Pyridoxine 5-phosphate  (cytosol)
   Genes: Pseudomonas_E_iridis_S13_bc10__testmultiplegenomes.RAST.CDS.4592

Genes: Pseudomonas_E_iridis_S13_bc10__testmultiplegenomes.RAST.CDS.3412, Pseudomonas_E_iridis_S13_bc10__testmultiplegenomes.RAST.CDS.4973, Pseudomonas_E_iridis_S13_bc10__testmultiplegenomes.RAST.CDS.417, Pseudomonas_E_iridis_S13_bc10__testmultiplegenomes.RAST.CDS.3202, Pseudomonas_E_iridis_S13_bc10__testmultiplegenomes.RAST.CDS.3443, Pseudomonas_E_iridis_S13_bc10__testmultiplegenomes.RAST.CDS.609, Pseudomonas_E_iridis_S13_bc10__testmultiplegenomes.RAST.CDS.608, Pseudomonas_E_iridis_S13_bc10__testmultiplegenomes.RAST.CDS.5121, Pseudomonas_E_iridis_S13_bc10__testmultiplegenomes.RAST.CDS.4592